NT5009 (franciscozorrilla/melanie_screen_GEMs): Transport, Inner Membrane (part 1 of 2)
Organism: an organism or community that the file does not name
181 reactions and 66 genes.
The model file names no subsystems; reactions are grouped by the subsystem or pathway that their identifiers have in BiGG, VMH, KEGG or MetaCyc, so a group may be only a fragment of its pathway.

1. 1,2 diacylglycerol transport via flipping (periplasm to cytoplasm, n-C14:0) (12DGR140tipp)
   1,2-Diacyl-sn-glycerol (ditetradecanoyl, n-C14:0) [periplasm] -> 1,2-Diacyl-sn-glycerol (ditetradecanoyl, n-C14:0) [cytosol]

2. 1,2 diacylglycerol transport via flipping (periplasm to cytoplasm, n-C14:1) (12DGR141tipp)
   1,2-Diacyl-sn-glycerol (ditetradec-7-enoyl, n-C14:1) [periplasm] -> 1,2-Diacyl-sn-glycerol (ditetradec-7-enoyl, n-C14:1) [cytosol]

3. 1,2 diacylglycerol transport via flipping (periplasm to cytoplasm, n-C16:0) (12DGR160tipp)
   1,2-Diacyl-sn-glycerol (dihexadecanoyl, n-C16:0) [periplasm] -> 1,2-Diacyl-sn-glycerol (dihexadecanoyl, n-C16:0) [cytosol]

4. 1,2 diacylglycerol transport via flipping (periplasm to cytoplasm, n-C16:1) (12DGR161tipp)
   1,2-Diacyl-sn-glycerol (dihexadec-9-enoyl, n-C16:1) [periplasm] -> 1,2-Diacyl-sn-glycerol (dihexadec-9-enoyl, n-C16:1) [cytosol]

5. 1,2 diacylglycerol transport via flipping (periplasm to cytoplasm, n-C18:1) (12DGR181tipp)
   1,2-Diacyl-sn-glycerol (dioctadec-11-enoyl, n-C18:1) [periplasm] -> 1,2-Diacyl-sn-glycerol (dioctadec-11-enoyl, n-C18:1) [cytosol]

6. 2-Acyl-sn-glycero-3-phosphatidate (n-C12:0) transporter via facilitated diffusion (periplasm) (2AGPA120tipp)
   2-dodecanoyl-sn-glycerol 3-phosphate [periplasm] -> 2-dodecanoyl-sn-glycerol 3-phosphate [cytosol]

7. 2-Acyl-sn-glycero-3-phosphatidate (n-C14:0) transporter via facilitated diffusion (periplasm) (2AGPA140tipp)
   2-tetradecanoyl-sn-glycerol 3-phosphate [periplasm] -> 2-tetradecanoyl-sn-glycerol 3-phosphate [cytosol]

8. 2-Acyl-sn-glycero-3-phosphatidate (n-C14:1) transporter via facilitated diffusion (periplasm) (2AGPA141tipp)
   2-tetradec-7-enoyl-sn-glycerol 3-phosphate [periplasm] -> 2-tetradec-7-enoyl-sn-glycerol 3-phosphate [cytosol]

9. 2-Acyl-sn-glycero-3-phosphatidate (n-C16:0) transporter via facilitated diffusion (periplasm) (2AGPA160tipp)
   2-hexadecanoyl-sn-glycerol 3-phosphate [periplasm] -> 2-hexadecanoyl-sn-glycerol 3-phosphate [cytosol]

10. 2-Acyl-sn-glycero-3-phosphatidate (n-C16:1) transporter via facilitated diffusion (periplasm) (2AGPA161tipp)
   2-hexadec-9-enoyl-sn-glycerol 3-phosphate [periplasm] -> 2-hexadec-9-enoyl-sn-glycerol 3-phosphate [cytosol]

11. 2-Acyl-sn-glycero-3-phosphatidate (n-C18:0) transporter via facilitated diffusion (periplasm) (2AGPA180tipp)
   2-octadecanoyl-sn-glycerol 3-phosphate [periplasm] -> 2-octadecanoyl-sn-glycerol 3-phosphate [cytosol]

12. 2-Acyl-sn-glycero-3-phosphatidate (n-C18:1) transporter via facilitated diffusion (periplasm) (2AGPA181tipp)
   2-octadec-11-enoyl-sn-glycerol 3-phosphate [periplasm] -> 2-octadec-11-enoyl-sn-glycerol 3-phosphate [cytosol]

13. 2-Acyl-sn-glycero-3-phosphoethanolamine (n-C12:0) transporter via facilitated diffusion (periplasm) (2AGPE120tipp)
   2-Acyl-sn-glycero-3-phosphoethanolamine (n-C12:0) [periplasm] -> 2-Acyl-sn-glycero-3-phosphoethanolamine (n-C12:0) [cytosol]

14. 2-Acyl-sn-glycero-3-phosphoethanolamine (n-C14:0) transporter via facilitated diffusion (periplasm) (2AGPE140tipp)
   2-Acyl-sn-glycero-3-phosphoethanolamine (n-C14:0) [periplasm] -> 2-Acyl-sn-glycero-3-phosphoethanolamine (n-C14:0) [cytosol]

15. 2-Acyl-sn-glycero-3-phosphoethanolamine (n-C14:1) transporter via facilitated diffusion (periplasm) (2AGPE141tipp)
   2-Acyl-sn-glycero-3-phosphoethanolamine (n-C14:1) [periplasm] -> 2-Acyl-sn-glycero-3-phosphoethanolamine (n-C14:1) [cytosol]

16. 2-Acyl-sn-glycero-3-phosphoethanolamine (n-C16:0) transporter via facilitated diffusion (periplasm) (2AGPE160tipp)
   2-Acyl-sn-glycero-3-phosphoethanolamine (n-C16:0) [periplasm] -> 2-Acyl-sn-glycero-3-phosphoethanolamine (n-C16:0) [cytosol]

17. 2-Acyl-sn-glycero-3-phosphoethanolamine (n-C16:1) transporter via facilitated diffusion (periplasm) (2AGPE161tipp)
   2-Acyl-sn-glycero-3-phosphoethanolamine (n-C16:1) [periplasm] -> 2-Acyl-sn-glycero-3-phosphoethanolamine (n-C16:1) [cytosol]

18. 2-Acyl-sn-glycero-3-phosphoethanolamine (n-C18:0) transporter via facilitated diffusion (periplasm) (2AGPE180tipp)
   2-Acyl-sn-glycero-3-phosphoethanolamine (n-C18:0) [periplasm] -> 2-Acyl-sn-glycero-3-phosphoethanolamine (n-C18:0) [cytosol]

19. 2-Acyl-sn-glycero-3-phosphoethanolamine (n-C18:1) transporter via facilitated diffusion (periplasm) (2AGPE181tipp)
   2-Acyl-sn-glycero-3-phosphoethanolamine (n-C18:1) [periplasm] -> 2-Acyl-sn-glycero-3-phosphoethanolamine (n-C18:1) [cytosol]

20. 2-Acyl-sn-glycero-3-phosphoglycerol (n-C12:0) transporter via facilitated diffusion (periplasm) (2AGPG120tipp)
   2-Acyl-sn-glycero-3-phosphoglycerol (n-C12:0) [periplasm] -> 2-Acyl-sn-glycero-3-phosphoglycerol (n-C12:0) [cytosol]

21. 2-Acyl-sn-glycero-3-phosphoglycerol (n-C14:0) transporter via facilitated diffusion (periplasm) (2AGPG140tipp)
   2-Acyl-sn-glycero-3-phosphoglycerol (n-C14:0) [periplasm] -> 2-Acyl-sn-glycero-3-phosphoglycerol (n-C14:0) [cytosol]

22. 2-Acyl-sn-glycero-3-phosphoglycerol (n-C14:1) transporter via facilitated diffusion (periplasm) (2AGPG141tipp)
   2-Acyl-sn-glycero-3-phosphoglycerol (n-C14:1) [periplasm] -> 2-Acyl-sn-glycero-3-phosphoglycerol (n-C14:1) [cytosol]

23. 2-Acyl-sn-glycero-3-phosphoglycerol (n-C16:0) transporter via facilitated diffusion (periplasm) (2AGPG160tipp)
   2-Acyl-sn-glycero-3-phosphoglycerol (n-C16:0) [periplasm] -> 2-Acyl-sn-glycero-3-phosphoglycerol (n-C16:0) [cytosol]

24. 2-Acyl-sn-glycero-3-phosphoglycerol (n-C16:1) transporter via facilitated diffusion (periplasm) (2AGPG161tipp)
   2-Acyl-sn-glycero-3-phosphoglycerol (n-C16:1) [periplasm] -> 2-Acyl-sn-glycero-3-phosphoglycerol (n-C16:1) [cytosol]

25. 2-Acyl-sn-glycero-3-phosphoglycerol (n-C18:0) transporter via facilitated diffusion (periplasm) (2AGPG180tipp)
   2-Acyl-sn-glycero-3-phosphoglycerol (n-C18:0) [periplasm] -> 2-Acyl-sn-glycero-3-phosphoglycerol (n-C18:0) [cytosol]

26. 2-Acyl-sn-glycero-3-phosphoglycerol (n-C18:1) transporter via facilitated diffusion (periplasm) (2AGPG181tipp)
   2-Acyl-sn-glycero-3-phosphoglycerol (n-C18:1) [periplasm] -> 2-Acyl-sn-glycero-3-phosphoglycerol (n-C18:1) [cytosol]

27. H+/Isovalerate symport (periplasm) (3MBt2pp)
   H+ [periplasm] + 3-Methylbutanoic acid [periplasm] -> H+ [cytosol] + 3-Methylbutanoic acid [cytosol]

28. 3OXOADPt LPAREN pp RPAREN (3OXOADPt_pp)
   H+ [periplasm] + 3-Oxoadipate [periplasm] <-> H+ [cytosol] + 3-Oxoadipate [cytosol]

29. 4 hydroxyphenylacetate transport in via proton symport periplasm (4HOXPACt2pp)
   H+ [periplasm] + 4-Hydroxyphenylacetate [periplasm] -> H+ [cytosol] + 4-Hydroxyphenylacetate [cytosol]
   Genes: CP001107_1_3174

30. 4-hydroxy-L-threonine transport (4HTHRtrpp)
   H+ [periplasm] + 4-Hydroxy-L-threonine [periplasm] <-> 4-Hydroxy-L-threonine [cytosol] + H+ [cytosol]

31. N-Acetyl-D-glucosamine transport via PEP:Pyr PTS  (periplasm) (ACGAptspp)
   Phosphoenolpyruvate [cytosol] + N-Acetyl-D-glucosamine [periplasm] -> N-Acetyl-D-glucosamine 6-phosphate [cytosol] + Pyruvate [cytosol]
   Genes: CP001107_1_304 or (CP001107_1_2460 and CP001107_1_305) or (CP001107_1_2593 and CP001107_1_304) or (CP001107_1_304 and CP001107_1_305)

32. N-acetyl-D-mannosamine transport via PTS  (periplasm) (ACMANAptspp)
   Phosphoenolpyruvate [cytosol] + N-Acetyl-D-mannosamine [periplasm] -> N-Acetyl-D-mannosamine 6-phosphate [cytosol] + Pyruvate [cytosol]
   Genes: CP001107_1_304 or (CP001107_1_2460 and CP001107_1_305) or (CP001107_1_304 and CP001107_1_305)

33. Na+/Acetate symport (periplasm) (ACt4pp)
   Acetate [periplasm] + Sodium [periplasm] <-> Acetate [cytosol] + Sodium [cytosol]

34. Adenine transport via proton symport (reversible) (periplasm) (ADEt2rpp)
   Adenine [periplasm] + H+ [periplasm] <-> Adenine [cytosol] + H+ [cytosol]
   Genes: CP001107_1_983

35. D-alanyl-D-alanine (DalaDala) transport via ABC system (periplasm) (ALAALAabcpp)
   ATP [cytosol] + H2O [cytosol] + D-Alanyl-D-alanine [periplasm] -> ADP [cytosol] + D-Alanyl-D-alanine [cytosol] + H+ [cytosol] + Phosphate [cytosol]
   Genes: CP001107_1_840

36. Arbutin transport via PEP:Pyr PTS (periplasm) (ARBTptspp)
   Phosphoenolpyruvate [cytosol] + Arbutin [periplasm] -> Arbutin 6-phosphate [cytosol] + Pyruvate [cytosol]
   Genes: (CP001107_1_2460 and CP001107_1_305) or (CP001107_1_304 and CP001107_1_305) or (CP001107_1_2460 and CP001107_1_2594 and CP001107_1_305) or (CP001107_1_2594 and CP001107_1_304 and CP001107_1_305)

37. L-arginine transport via ABC system (periplasm) (ARGabcpp), EC 3.6.3.21
   ATP [cytosol] + H2O [cytosol] + L-Arginine [periplasm] -> ADP [cytosol] + L-Arginine [cytosol] + H+ [cytosol] + Phosphate [cytosol]
   Genes: CP001107_1_161 or CP001107_1_163 or (CP001107_1_163 and CP001107_1_1771)

38. Arginine/ornithine antiporter (periplasm) (ARGORNt7pp)
   Ornithine [cytosol] + L-Arginine [periplasm] <-> L-Arginine [cytosol] + Ornithine [periplasm]

39. Ornithine transport via ABC system (periplasm) (ORNabcpp), EC 3.6.3.21
   ATP [cytosol] + H2O [cytosol] + Ornithine [periplasm] -> ADP [cytosol] + H+ [cytosol] + Ornithine [cytosol] + Phosphate [cytosol]
   Genes: CP001107_1_163

40. Putrescine/ornithine antiporter (periplasm) (PTRCORNt7pp)
   Ornithine [cytosol] + Putrescine [periplasm] <-> Putrescine [cytosol] + Ornithine [periplasm]

41. L-ascorbate transport via PEP:Pyr PTS (periplasm) (ASCBptspp)
   Phosphoenolpyruvate [cytosol] + L-Ascorbate [periplasm] -> L-ascorbate-6-phosphate [cytosol] + Pyruvate [cytosol]
   Genes: (CP001107_1_2460 and CP001107_1_305) or (CP001107_1_304 and CP001107_1_305)

42. L-asparagine reversible transport via proton symport (periplasm) (ASNt2rpp)
   L-Asparagine [periplasm] + H+ [periplasm] <-> L-Asparagine [cytosol] + H+ [cytosol]

43. Arsenite efflux via ATP hydrolysis (periplasm) (ASO3t8pp), EC 3.6.3.16
   Arsenite [cytosol] + ATP [cytosol] + H2O [cytosol] -> ADP [cytosol] + H+ [cytosol] + Phosphate [cytosol] + Arsenite [periplasm]

44. Arsenate reversible transport via symport (periplasm) (ASO4rt2rpp)
   H+ [periplasm] + Arsenate [periplasm] <-> Arsenate [cytosol] + H+ [cytosol]

45. L-aspartate transport via ABC system (periplasm) (ASPabcpp), EC 3.6.3.21
   ATP [cytosol] + H2O [cytosol] + L-Aspartate [periplasm] -> ADP [cytosol] + L-Aspartate [cytosol] + H+ [cytosol] + Phosphate [cytosol]
   Genes: CP001107_1_1158 or CP001107_1_163

46. Bicarbonate transport via ABC system (periplasm) (BCT1_syn)
   ATP [cytosol] + H2O [cytosol] + Bicarbonate [periplasm] -> ADP [cytosol] + H+ [cytosol] + Bicarbonate [cytosol] + Phosphate [cytosol]
   Genes: CP001107_1_311

47. Butanesulfonate transport via ABC system (periplasm) (BUTSO3abcpp)
   ATP [cytosol] + H2O [cytosol] + Butanesulfonate [periplasm] -> ADP [cytosol] + Butanesulfonate [cytosol] + H+ [cytosol] + Phosphate [cytosol]
   Genes: CP001107_1_2485 or CP001107_1_2529

48. Butyrate transport via sodium symport (periplasm) (BUTt4pp)
   Butyrate (n-C4:0) [periplasm] + Sodium [periplasm] -> Butyrate (n-C4:0) [cytosol] + Sodium [cytosol]

49. Cadmium (Cd+2) transport out via proton antiport (periplasm) (CD2t4pp)
   Cadmium [cytosol] + H+ [periplasm] + Potassium [periplasm] -> H+ [cytosol] + Potassium [cytosol] + Cadmium [periplasm]
   Genes: CP001107_1_2299

50. Cellobiose transport via PEPPyr PTS (CELBpts)
   Phosphoenolpyruvate [cytosol] + Cellobiose [extracellular space] -> Pyruvate [cytosol] + 6pgg c [cytosol]
   Genes: (CP001107_1_305 and CP001107_1_3254 and CP001107_1_587) or (CP001107_1_305 and CP001107_1_3253 and CP001107_1_3254 and CP001107_1_587) or (CP001107_1_305 and CP001107_1_3253 and CP001107_1_3254 and CP001107_1_3255 and CP001107_1_587)

51. L-Cysteinylglycine (Cys-Gly) transport via ABC system (periplasm) (CGLYabcpp)
   ATP [cytosol] + H2O [cytosol] + Cys-Gly [periplasm] -> ADP [cytosol] + Cys-Gly [cytosol] + H+ [cytosol] + Phosphate [cytosol]
   Genes: CP001107_1_840

52. Choline transport via ABC system (periplasm) (CHLabcpp)
   ATP [cytosol] + H2O [cytosol] + Choline [periplasm] -> ADP [cytosol] + Choline [cytosol] + H+ [cytosol] + Phosphate [cytosol]
   Genes: CP001107_1_2753

53. Chitobiose transport via PEP:Pyr PTS (periplasm) (CHTBSptspp)
   Phosphoenolpyruvate [cytosol] + N,N'-diacetylchitobiose [periplasm] -> Diacetylchitobiose-6-phosphate [cytosol] + Pyruvate [cytosol]
   Genes: CP001107_1_305

54. CO2 transporter via diffusion (periplasm) (CO2tpp)
   CO2 [periplasm] <-> CO2 [cytosol]
   Genes: none (spontaneous)

55. Cobalt transport out via proton antiporter (periplasm) (COBALTt4pp)
   Co2+ [cytosol] + H+ [periplasm] + Potassium [periplasm] -> H+ [cytosol] + Potassium [cytosol] + Co2+ [periplasm]
   Genes: CP001107_1_2299

56. P-cresol transport out via proton antiport (periplasm) (CRESt2ipp)
   P-Cresol [cytosol] + H+ [periplasm] -> H+ [cytosol] + P-Cresol [periplasm]

57. L-carnitine transport via ABC system (periplasm) (CRNabcpp)
   ATP [cytosol] + H2O [cytosol] + L-Carnitine [periplasm] -> ADP [cytosol] + L-Carnitine [cytosol] + H+ [cytosol] + Phosphate [cytosol]
   Genes: CP001107_1_2753 or CP001107_1_3099

58. L-carnitine outward transport (H+ antiport) (CRNt2rpp)
   L-Carnitine [periplasm] + H+ [periplasm] <-> L-Carnitine [cytosol] + H+ [cytosol]

59. D-carnitine transport via ABC system (periplasm) (CRNDabcpp)
   ATP [cytosol] + H2O [cytosol] + D-Carnitine [periplasm] -> ADP [cytosol] + D-Carnitine [cytosol] + H+ [cytosol] + Phosphate [cytosol]
   Genes: CP001107_1_3099

60. D-carnitine outward transport (H+ antiport) (CRNDt2rpp)
   D-Carnitine [periplasm] + H+ [periplasm] <-> D-Carnitine [cytosol] + H+ [cytosol]

61. Carnitine/butyrobetaine antiporter (periplasm) (CRNt7pp)
   Gamma-butyrobetaine [cytosol] + L-Carnitine [periplasm] -> L-Carnitine [cytosol] + Gamma-butyrobetaine [periplasm]

62. Copper transport via ABC system (periplasm) (CUabcpp), EC 3.6.3.4
   ATP [cytosol] + H2O [cytosol] + Cu2+ [periplasm] -> ADP [cytosol] + Cu2+ [cytosol] + H+ [cytosol] + Phosphate [cytosol]
   Genes: CP001107_1_1505 and CP001107_1_853 and CP001107_1_855

63. D-alanine transport in via proton symport (periplasm) (DALAt2pp)
   D-Alanine [periplasm] + H+ [periplasm] -> D-Alanine [cytosol] + H+ [cytosol]

64. D-arabinose transport via proton antiport (periplasm) (DARBt3ipp)
   H+ [periplasm] + D Arabinose [cytosol] -> H+ [cytosol] + D Arabinose [periplasm]
   Genes: CP001107_1_3250

65. Dihydroxyacetone transport via facilitated diffusion (periplasm) (DHAtpp)
   Dihydroxyacetone [periplasm] <-> Dihydroxyacetone [cytosol]

66. D-lactate transport via proton symport (periplasm) (D_LACt2pp)
   H+ [periplasm] + D-Lactate [periplasm] <-> H+ [cytosol] + D-Lactate [cytosol]

67. Deoxy D ribose transport via proton symport periplasm (DRIBtpp)
   H+ [periplasm] + Deoxyribose [periplasm] <-> H+ [cytosol] + Deoxyribose [cytosol]

68. Ethanesulfonate transport via ABC system (periplasm) (ETHSO3abcpp)
   ATP [cytosol] + H2O [cytosol] + Ethanesulfonate [periplasm] -> ADP [cytosol] + Ethanesulfonate [cytosol] + H+ [cytosol] + Phosphate [cytosol]
   Genes: CP001107_1_2485

69. Ethanol reversible transport via diffusion (periplasm) (ETOHtrpp)
   Ethanol [periplasm] <-> Ethanol [cytosol]
   Genes: none (spontaneous)

70. Iron (III) transport via ABC system (GTP) (periplasm) (FE3Gabcpp)
   GTP [cytosol] + H2O [cytosol] + Fe3+ [periplasm] -> Fe3+ [cytosol] + GDP [cytosol] + H+ [cytosol] + Phosphate [cytosol]
   Genes: CP001107_1_1649

71. Formate transport via diffusion (cytoplasm to periplasm) (FORtppi)
   Formate [cytosol] -> Formate [periplasm]

72. Oxalate:Formate antiporter (periplasm) (OXFOt4pp)
   Formate [cytosol] + Oxalate [periplasm] <-> Oxalate [cytosol] + Formate [periplasm]

73. Fructose transport via PEP:Pyr PTS (f6p generating) (periplasm) (FRUpts2pp)
   Phosphoenolpyruvate [cytosol] + D-Fructose [periplasm] -> D-Fructose 6-phosphate [cytosol] + Pyruvate [cytosol]
   Genes: CP001107_1_304 or (CP001107_1_2460 and CP001107_1_305) or (CP001107_1_304 and CP001107_1_305)

74. D-fructose transport via PEP:Pyr PTS (periplasm) (FRUptspp)
   Phosphoenolpyruvate [cytosol] + D-Fructose [periplasm] -> D-Fructose 1-phosphate [cytosol] + Pyruvate [cytosol]
   Genes: CP001107_1_304 or (CP001107_1_304 and CP001107_1_305) or (CP001107_1_2460 and CP001107_1_304 and CP001107_1_305)

75. Sn-glycerol-3-phosphocholine transport via ABC system (periplasm) (G3PCabcpp)
   ATP [cytosol] + H2O [cytosol] + Sn-Glycero-3-phosphocholine [periplasm] -> ADP [cytosol] + Sn-Glycero-3-phosphocholine [cytosol] + H+ [cytosol] + Phosphate [cytosol]
   Genes: CP001107_1_3108

76. Sn-glycerol-3-phosphoethanolamine transport via ABC system (periplasm) (G3PEabcpp)
   ATP [cytosol] + H2O [cytosol] + Sn-Glycero-3-phosphoethanolamine [periplasm] -> ADP [cytosol] + Sn-Glycero-3-phosphoethanolamine [cytosol] + H+ [cytosol] + Phosphate [cytosol]
   Genes: CP001107_1_3108

77. Sn-glycerol-3-phosphoglycerol transport via ABC system (periplasm) (G3PGabcpp)
   ATP [cytosol] + H2O [cytosol] + Glycerophosphoglycerol [periplasm] -> ADP [cytosol] + Glycerophosphoglycerol [cytosol] + H+ [cytosol] + Phosphate [cytosol]
   Genes: CP001107_1_3108

78. Sn-glycerol-3-phosphoethanolamine transport via ABC system (periplasm) (G3PIabcpp)
   ATP [cytosol] + H2O [cytosol] + Sn-Glycero-3-phospho-1-inositol [periplasm] -> ADP [cytosol] + Sn-Glycero-3-phospho-1-inositol [cytosol] + H+ [cytosol] + Phosphate [cytosol]
   Genes: CP001107_1_3108

79. Sn-glycerol-3-phosphoserine transport via ABC system (periplasm) (G3PSabcpp)
   ATP [cytosol] + H2O [cytosol] + Glycerophosphoserine [periplasm] -> ADP [cytosol] + Glycerophosphoserine [cytosol] + H+ [cytosol] + Phosphate [cytosol]
   Genes: CP001107_1_3108

80. D-galactose transport via ABC system (periplasm) (GALabcpp), EC 3.6.3.17
   ATP [cytosol] + H2O [cytosol] + D-Galactose [periplasm] -> ADP [cytosol] + D-Galactose [cytosol] + H+ [cytosol] + Phosphate [cytosol]
   Genes: CP001107_1_166 or (CP001107_1_1158 and CP001107_1_166) or (CP001107_1_415 and CP001107_1_416) or (CP001107_1_416 and CP001107_1_420) or (CP001107_1_415 and CP001107_1_416 and CP001107_1_420)

81. Galactitol transport via PEP:Pyr PTS (periplasm) (GALTptspp)
   Phosphoenolpyruvate [cytosol] + Galactitol [periplasm] -> Galactitol 1-phosphate [cytosol] + Pyruvate [cytosol]
   Genes: (CP001107_1_2460 and CP001107_1_305) or (CP001107_1_304 and CP001107_1_305)

82. D-glucose transport via ABC system (periplasm) (GLCabcpp), EC 3.6.3.17
   ATP [cytosol] + H2O [cytosol] + D-Glucose [periplasm] -> ADP [cytosol] + D-Glucose [cytosol] + H+ [cytosol] + Phosphate [cytosol]
   Genes: (CP001107_1_251 and CP001107_1_422) or (CP001107_1_415 and CP001107_1_416) or (CP001107_1_416 and CP001107_1_420) or (CP001107_1_415 and CP001107_1_416 and CP001107_1_420)

83. D-glucose transport via PEP:Pyr PTS (periplasm) (GLCptspp)
   Phosphoenolpyruvate [cytosol] + D-Glucose [periplasm] -> D-Glucose 6-phosphate [cytosol] + Pyruvate [cytosol]
   Genes: CP001107_1_304 or (CP001107_1_2460 and CP001107_1_305) or (CP001107_1_304 and CP001107_1_305)

84. D-glucuronate transport via proton symport, reversible (periplasm) (GLCURt2rpp)
   D-Glucuronate [periplasm] + H+ [periplasm] <-> D-Glucuronate [cytosol] + H+ [cytosol]

85. L-glutamine transport via ABC system (periplasm) (GLNabcpp), EC 3.6.3.21
   ATP [cytosol] + H2O [cytosol] + L-Glutamine [periplasm] -> ADP [cytosol] + L-Glutamine [cytosol] + H+ [cytosol] + Phosphate [cytosol]
   Genes: CP001107_1_1770 or (CP001107_1_163 and CP001107_1_1771) or (CP001107_1_1770 and CP001107_1_1772)

86. L-glutamate transport via ABC system (periplasm) (GLUabcpp), EC 3.6.3.21
   ATP [cytosol] + H2O [cytosol] + L-Glutamate [periplasm] -> ADP [cytosol] + L-Glutamate [cytosol] + H+ [cytosol] + Phosphate [cytosol]
   Genes: CP001107_1_1158 or CP001107_1_163

87. L-glutamate transport via proton symport, reversible (periplasm) (GLUt2rpp)
   L-Glutamate [periplasm] + H+ [periplasm] <-> L-Glutamate [cytosol] + H+ [cytosol]

88. Na+/glutamate symport (periplasm) (GLUt4pp)
   L-Glutamate [periplasm] + Sodium [periplasm] -> L-Glutamate [cytosol] + Sodium [cytosol]
   Genes: CP001107_1_1630

89. Glycine betaine transport via ABC system (periplasm) (GLYBabcpp)
   ATP [cytosol] + H2O [cytosol] + Glycine betaine [periplasm] -> ADP [cytosol] + Glycine betaine [cytosol] + H+ [cytosol] + Phosphate [cytosol]
   Genes: CP001107_1_2753

90. Sn-Glycerol 3-phosphate transport via ABC system (periplasm) (GLYC3Pabcpp), EC 3.6.3.20
   ATP [cytosol] + H2O [cytosol] + Glycerol 3-phosphate [periplasm] -> ADP [cytosol] + Glycerol 3-phosphate [cytosol] + H+ [cytosol] + Phosphate [cytosol]
   Genes: CP001107_1_3108

91. Glycerol transport via channel (periplasm) (GLYCtpp)
   Glycerol [cytosol] <-> Glycerol [periplasm]
   Genes: none (spontaneous)

92. H2O transport via diffusion (periplasm) (H2Otpp)
   H2O [periplasm] <-> H2O [cytosol]
   Genes: none (spontaneous)

93. Hydrogen transport diffusion (periplasm) (H2tpp)
   H2 [periplasm] <-> H2 [cytosol]
   Genes: none (spontaneous)

94. Hexanoate transport via proton symport, reversible (periplasm) (HEXt2rpp)
   H+ [periplasm] + Hexanoate (n-C6:0) [periplasm] <-> H+ [cytosol] + Hexanoate (n-C6:0) [cytosol]

95. L-histidine transport via ABC system (periplasm) (HISabcpp), EC 3.6.3.21
   ATP [cytosol] + H2O [cytosol] + L-Histidine [periplasm] -> ADP [cytosol] + H+ [cytosol] + L-Histidine [cytosol] + Phosphate [cytosol]
   Genes: CP001107_1_163 or (CP001107_1_163 and CP001107_1_1771)

96. L-histidine reversible transport via proton symport (periplasm) (HISt2rpp)
   H+ [periplasm] + L-Histidine [periplasm] <-> H+ [cytosol] + L-Histidine [cytosol]

97. 3-(3-hydroxyphenyl)propionate transport via proton symport, reversible (periplasm) (HPPPNt2rpp)
   3-(3-hydroxy-phenyl)propionate [periplasm] + H+ [periplasm] <-> 3-(3-hydroxy-phenyl)propionate [cytosol] + H+ [cytosol]

98. L-isoleucine transport via ABC system (periplasm) (ILEabcpp)
   ATP [cytosol] + H2O [cytosol] + L-Isoleucine [periplasm] -> ADP [cytosol] + H+ [cytosol] + L-Isoleucine [cytosol] + Phosphate [cytosol]
   Genes: CP001107_1_163 or CP001107_1_1918 or CP001107_1_2696

99. Na+/myo-inositol symporter (periplasm) (INOSTt4pp)
   Myo-Inositol [periplasm] + Sodium [periplasm] -> Myo-Inositol [cytosol] + Sodium [cytosol]
   Genes: CP001107_1_2295